TCA cycle II (plants and fungi) in an organism or community that the file does not name
Subsystem of filtered-Reactions.tbl (DriesClose/Validation-PaRMMoSaHN), a genome-scale metabolic model of an organism or community that the file does not name. It holds 9 reactions and 3 genes.

1. acetyl-CoA:oxaloacetate C-acetyltransferase (thioester-hydrolysing), EC 2.3.3.3, 2.3.3.16, 2.3.3.1, 4.1.3.7
   H2O + Acetyl-CoA + Oxaloacetate -> H+ + CoA + Citrate  (cytosol)
   Genes: OCPOBL_08480
   KEGG R00351; MetaNetX MNXR96920

2. citrate hydroxymutase, EC 4.2.1.3, 4.2.1.4
   Citrate <-> Isocitrate  (cytosol)
   Genes: OCPOBL_16570
   KEGG R01324; MetaNetX MNXR95384

3. isocitrate hydro-lyase (cis-aconitate-forming), EC 4.2.1.3, 4.2.1.4
   Isocitrate <-> H2O + cis-Aconitate  (cytosol)
   Genes: OCPOBL_16570
   KEGG R01900; MetaNetX MNXR95387

4. citrate hydro-lyase (cis-aconitate-forming), EC 4.2.1.3, 4.2.1.4
   Citrate <-> H2O + cis-Aconitate  (cytosol)
   Genes: OCPOBL_16570
   KEGG R01325; MetaNetX MNXR95386

5. isocitrate hydro-lyase (cis-aconitate-forming), EC 4.2.1.3, 4.2.1.4
   D-threo-Isocitric acid <-> H2O + cis-Aconitate  (cytosol)
   Genes: OCPOBL_16570

6. isocitrate hydro-lyase (cis-aconitate-forming), EC 4.2.1.3, 4.2.1.4
   D-erythro-Isocitric acid <-> H2O + cis-Aconitate  (cytosol)
   Genes: OCPOBL_16570

7. citrate hydroxymutase, EC 4.2.1.3, 4.2.1.4
   Citrate <-> D-threo-Isocitric acid  (cytosol)
   Genes: OCPOBL_16570

8. citrate hydroxymutase, EC 4.2.1.3, 4.2.1.4
   Citrate <-> D-erythro-Isocitric acid  (cytosol)
   Genes: OCPOBL_16570

9. (S)-malate hydro-lyase (fumarate-forming), EC 4.2.1.2
   L-Malate <-> H2O + Fumarate  (cytosol)
   Genes: OCPOBL_10285
   KEGG R01082; MetaNetX MNXR99705